EMBL GEMs Blochmannia endosymbiont of Polyrhachis Hedomyrma turneri 675: Reactions with no subsystem
Organism: Blochmannia endosymbiont of Polyrhachis Hedomyrma turneri 675
6 reactions and 5 genes.

1. 4 carboxymuconolactone decarboxylase, EC 4.1.1.44
   4-Carboxymuconolactone → CO2 + H+ + 5-Oxo-4,5-dihydrofuran-2-acetate  (cytosol)

2. Flavodoxin reductase (NADPH), EC 1.19.1.1, 1.19.1.
   H+ + Nicotinamide adenine dinucleotide phosphate - reduced + Flavodoxin (oxidized) - obsolete → Nicotinamide adenine dinucleotide phosphate + Flavodoxin (reduced) - obsolete  (cytosol)
   Genes: WP_046288806.1 and WP_046289030.1

3. Glutaredoxin reductase, EC 1.8.4.2
   Glutaredoxin (oxidized) + 2 Reduced glutathione → Glutaredoxin (reduced) + Oxidized glutathione  (cytosol)
   Genes: WP_046288840.1 or WP_046289035.1

4. Acetohydroxy acid isomeroreductase, EC 1.1.1.86
   (S)-2-Acetolactate + H+ + Nicotinamide adenine dinucleotide phosphate - reduced → (R)-2,3-Dihydroxy-3-methylbutanoate + Nicotinamide adenine dinucleotide phosphate  (cytosol)
   Genes: WP_046289022.1

5. Phosphonate hydrogenase (periplasm)
   H2O + Phosphonate → H2 + Phosphate  (periplasm)

6. Biomass reaction
   0.000215957 10-Formyltetrahydrofolate + 0.497466 L-Alanine + 0.000215957 S-Adenosyl-L-methionine + 0.286451 L-Arginine + 0.233442 L-Asparagine + 0.233442 L-Aspartate + 52.4155 ATP + 0.00504062 Calcium + 0.00504062 Chloride + 0.000557809 Coenzyme A + 9.68419e-05 Co2+ + 0.129292 CTP + 0.000686609 Cu2+ + 0.0886878 L-Cysteine + 0.0253397 DATP + 0.0261638 DCTP + 0.0261638 DGTP + 0.0253397 DTTP + 0.000215957 Flavin adenine dinucleotide oxidized + 0.00650293 Fe2+ + 0.00756142 Fe3+ + 0.254849 L-Glutamine + 0.254849 L-Glutamate + 0.59329 Glycine + 0.208303 GTP + 47.0666 H2O + 0.0917461 L-Histidine + 0.281354 L-Isoleucine + 0.189029 Potassium + 0.436303 L-Leucine + 0.332324 L-Lysine + 0.148832 L-Methionine + 0.00840103 Magnesium + 0.000215957 5,10-Methylenetetrahydrofolate + 0.000669178 Mn2+ + 9.68419e-05 Menaquinol 8 + 0.00177318 Nicotinamide adenine dinucleotide + 0.000432883 Nicotinamide adenine dinucleotide phosphate + 0.179414 L-Phenylalanine + 0.214074 L-Proline + 0.000215957 Pyridoxal 5'-phosphate + 0.000215957 Riboflavin + 0.208977 L-Serine + 0.004201 Sulfate + 0.000215957 5,6,7,8-Tetrahydrofolate + 0.000215957 Thiamine diphosphate + 0.245675 L-Threonine + 0.0550478 L-Tryptophan + 0.133541 L-Tyrosine + 0.0968419 Undecaprenyl-diphospho-N-acetylmuramoyl-(N-acetylglucosamine)-L-ala-D-glu-meso-2,6-diaminopimeloyl-D-ala-D-ala + 0.139553 UTP + 0.409798 L-Valine + 0.000330231 Zinc → 52.2462 ADP + 52.2462 H+ + 52.242 Phosphate + 0.749462 Diphosphate  (cytosol)

Genes: WP_046288806.1, WP_046289030.1, WP_046288840.1, WP_046289035.1, WP_046289022.1